One subsystem of AGORA2 Agrobacterium tumefaciens CCNWGS0286, a genome-scale metabolic model of Agrobacterium tumefaciens CCNWGS0286, version 2.01: 16 reactions and 10 genes.

1. Cytosine Deaminase, EC 3.5.4.1
   cytosine + H2O + H+ -> Ammonium + uracil  (cytosol)
   Genes: ATCR1_RS08290

2. Dihydropyrimidinase (5, 6-Dihydrouracil), EC 3.5.2.2
   5,6-dihydrouracil + H2O -> N-carbamoyl-beta-alaninate + H+  (cytosol)
   Genes: ATCR1_RS21775

3. B-Ureidopropionase, EC 3.5.1.6
   N-carbamoyl-beta-alaninate + H2O + 2 H+ -> beta-alanine + CO2 + Ammonium  (cytosol)
   Genes: ATCR1_RS21780

4. Dihydropyrimidinase (Dihydrothymine), EC 3.5.2.2
   5,6-dihydrothymine + H2O -> 3-Ureidoisobutyrate + H+  (cytosol)
   Genes: ATCR1_RS21775

5. Beta-Ureidopropionase (D-3-Amino-Isobutanoate Forming)
   3-Ureidoisobutyrate + H2O + 2 H+ -> D-3-Amino-isobutanoate + CO2 + Ammonium  (cytosol)
   Genes: ATCR1_RS21780

6. DUTP Diphosphatase, EC 3.6.1.-, 3.6.1.23, 3.6.1.9
   dUTP + H2O -> dUMP + H+ + Diphosphate  (cytosol)
   Genes: ATCR1_RS05000

7. 5-Nucleotidase (dUMP), EC 3.1.3.5, 3.1.3.89
   dUMP + H2O -> Deoxyuridine + phosphate  (cytosol)
   Genes: ATCR1_RS13205 or ATCR1_RS22595

8. 5-Methylcytosine aminohydrolase, EC 3.5.4.1
   5-Methylcytosine + H2O + H+ -> Ammonium + Thymine  (cytosol)
   Genes: ATCR1_RS08290

9. Thymidine Phosphorylase, EC 2.4.2.2, 2.4.2.4
   phosphate + Thymidine <-> 2-Deoxy-D-ribose 1-phosphate + Thymine  (cytosol)
   Genes: ATCR1_RS16140

10. 5-Nucleotidase (dCMP), EC 3.1.3.5, 3.1.3.89
   dCMP + H2O -> Deoxycytidine + phosphate  (cytosol)
   Genes: ATCR1_RS13205

11. Deoxycytidine Deaminase, EC 3.5.4.5
   Deoxycytidine + H2O + H+ -> Deoxyuridine + Ammonium  (cytosol)
   Genes: ATCR1_RS16125

12. 5-Nucleotidase (CMP), EC 3.1.3.5, 3.1.3.91
   CMP + H2O -> Cytidine + phosphate  (cytosol)
   Genes: ATCR1_RS13205

13. Cytidine Deaminase, EC 3.5.4.5
   Cytidine + H2O + H+ -> Ammonium + Uridine  (cytosol)
   Genes: ATCR1_RS16125

14. 5-Nucleotidase (dTMP), EC 3.1.3.35, 3.1.3.5, 3.1.3.89
   dTMP + H2O -> phosphate + Thymidine  (cytosol)
   Genes: ATCR1_RS13205

15. P1,P4-Bis(5-nucleosyl)-tetraphosphate nucleotidohydrolase, EC 3.6.1.17
   H2O + P1,P4-Bis(5-uridyl) tetraphosphate; UppppU <-> 2 H+ + UMP + UTP  (cytosol)
   Genes: ATCR1_RS11680 or ATCR1_RS01610

16. 5-Nucleotidase (UMP), EC 3.1.3.5
   H2O + UMP -> phosphate + Uridine  (cytosol)
   Genes: ATCR1_RS13205

Subsystem: Pyrimidine catabolism